Reactions with no subsystem in Methylobacillus flagellatus KT (part 2 of 3)
Subsystem of Methylobacillus_flagellatus_KT_SEED_model (yw595/SEED), a genome-scale metabolic model of Methylobacillus flagellatus KT. It holds 531 reactions and 254 genes.

- H2O + Phosphatidylglycerol ditetradecanoyl <=> H+ + Myristic acid + 2-Acyl-sn-glycero-3-phosphoglycerol tetradecanoyl in the cytosol. Phospholipase A1 (phosphatidylglycerol, n-C14:0) (periplasm) (EC 3.1.1.32), encoded by peg.1427.
- H+ [extracellular] + Myristic acid [extracellular] <=> H+ [cytosol] + Myristic acid [cytosol]. Tetradecanoate transport via proton symport, encoded by peg.2695.
- Myristoyl-CoA + 1-tetradecanoyl-sn-glycerol 3-phosphate => CoA + 1,2-ditetradecanoyl-sn-glycerol 3-phosphate in the cytosol. myristoyl-1-acylglycerol-3-phosphate O-acyltransferase (EC 2.3.1.51), encoded by peg.644.
- CTP + 1,2-ditetradecanoyl-sn-glycerol 3-phosphate <=> PPi + CDP-1,2-ditetradecanoylglycerol in the cytosol. CDP-diacylglycerol synthetase (n-C14:0) (EC 2.7.7.41), encoded by peg.1547.
- L-Serine + CDP-1,2-ditetradecanoylglycerol => CMP + H+ + phosphatidylserine ditetradecanoyl in the cytosol. Phosphatidylserine syntase (n-C14:0) (EC 2.7.8.8), encoded by peg.510.
- Glycerol-3-phosphate + CDP-1,2-ditetradecanoylglycerol <=> CMP + Phosphatidylglycerophosphate ditetradecanoyl in the cytosol. Phosphatidylglycerol synthase (n-C14:0) (EC 2.7.8.5), encoded by peg.1829.
- H2O + Phosphatidylglycerophosphate ditetradecanoyl => Phosphate + H+ + Phosphatidylglycerol ditetradecanoyl in the cytosol. phosphatidylglycerol phosphate phosphatase (n-C14:0) (EC 3.1.3.27), encoded by peg.568.
- ATP + 1,2-Diacyl-sn-glycerol ditetradecanoyl <=> ADP + 1,2-ditetradecanoyl-sn-glycerol 3-phosphate in the cytosol. diacylglycerol kinase (n-C14:0) (EC 2.7.1.107), encoded by peg.791.
- Glycerol-3-phosphate + CDP-1,2-dioctadec-11-enoylglycerol <=> CMP + Phosphatidylglycerophosphate dioctadec-11-enoyl in the cytosol. Phosphatidylglycerol synthase (n-C18:1) (EC 2.7.8.5), encoded by peg.1829.
- H2O + Phosphatidylglycerophosphate dioctadec-11-enoyl => Phosphate + H+ + Phosphatidylglycerol dioctadec-11-enoyl in the cytosol. phosphatidylglycerol phosphate phosphatase (n-C18:1) (EC 3.1.3.27), encoded by peg.568.
- H2O + Phosphatidylglycerol dioctadec-11-enoyl <=> H+ + octadecenoate + 1-Acyl-sn-glycero-3-phosphoglycerol octadec-11-enoyl in the cytosol. Phospholipase A2 (phosphatidylglycerol, n-C18:1) (periplasm) (EC 3.1.1.4), encoded by peg.1427.
- H2O + 1,2-dioctadec-11-enoyl-sn-glycerol 3-phosphate <=> H+ + octadecenoate + 1-octadec-11-enoyl-sn-glycerol 3-phosphate in the cytosol. Phospholipase A2 (phosphatidate, n-C18:1) (periplasm) (EC 3.1.1.4), encoded by peg.1427.
- H2O + Phosphatidylglycerol dioctadec-11-enoyl <=> H+ + octadecenoate + 2-Acyl-sn-glycero-3-phosphoglycerol octadec-11-enoyl in the cytosol. Phospholipase A1 (phosphatidylglycerol, n-C18:1) (periplasm) (EC 3.1.1.32), encoded by peg.1427.
- H2O + phosphatidylethanolamine dioctadec-11-enoyl <=> H+ + L-2-Lysophosphatidylethanolamine + octadecenoate in the cytosol. Phospholipase A2 (phosphatidylethanolamine, n-C18:1) (periplasm) (EC 3.1.1.4), encoded by peg.1427.
- H2O + phosphatidylethanolamine dioctadec-11-enoyl <=> H+ + octadecenoate + 2-Acyl-sn-glycero-3-phosphoethanolamine octadec-11-enoyl in the cytosol. Phospholipase A1 (phosphatidylethanolamine, n-C18:1) (periplasm) (EC 3.1.1.32), encoded by peg.1427.
- H2O + 1,2-dioctadec-11-enoyl-sn-glycerol 3-phosphate <=> H+ + octadecenoate + 2-octadec-11-enoyl-sn-glycerol 3-phosphate in the cytosol. Phospholipase A1 (phosphatidate, n-C18:1) (periplasm) (EC 3.1.1.32), encoded by peg.1427.
- Octadecenoyl-ACP + 1-octadec-11-enoyl-sn-glycerol 3-phosphate => ACP + 1,2-dioctadec-11-enoyl-sn-glycerol 3-phosphate in the cytosol. 1-octadec-7-enoyl-sn-glycerol 3-phosphate O-acyltransferase (n-C18:1) (EC 2.3.1.51), encoded by peg.644.
- CTP + 1,2-dioctadec-11-enoyl-sn-glycerol 3-phosphate <=> PPi + CDP-1,2-dioctadec-11-enoylglycerol in the cytosol. CDP-diacylglycerol synthetase (n-C18:1) (EC 2.7.7.41), encoded by peg.1547.
- L-Serine + CDP-1,2-dioctadec-11-enoylglycerol => CMP + H+ + phosphatidylserine dioctadec-11-enoyl in the cytosol. Phosphatidylserine syntase (n-C18:1) (EC 2.7.8.8), encoded by peg.510.
- ATP + 1,2-Diacyl-sn-glycerol dioctadec-11-enoyl <=> ADP + 1,2-dioctadec-11-enoyl-sn-glycerol 3-phosphate in the cytosol. diacylglycerol kinase (n-C18:1) (EC 2.7.1.107), encoded by peg.791.
- Glycerol-3-phosphate + Hexadecenoyl-ACP => ACP + 1-hexadec-9-enoyl-sn-glycerol 3-phosphate in the cytosol. glycerol-3-phosphate acyltransferase (C16:1) (EC 2.3.1.15), encoded by peg.1530 and peg.2351.
- Glycerol-3-phosphate + Octadecenoyl-ACP => ACP + 1-octadec-11-enoyl-sn-glycerol 3-phosphate in the cytosol. glycerol-3-phosphate acyltransferase (C18:1) (EC 2.3.1.15), encoded by peg.1530 and peg.2351.
- Glycerol-3-phosphate + Palmitoyl-ACP => ACP + 1-hexadecanoyl-sn-glycerol 3-phosphate in the cytosol. glycerol-3-phosphate acyltransferase (C16:0) (EC 2.3.1.15), encoded by peg.1530 and peg.2351.
- Glycerol-3-phosphate + strcoa => CoA + 1-octadecanoyl-sn-glycerol 3-phosphate in the cytosol. stearoyl-glycerol-3-phosphate O-acyltransferase (EC 2.3.1.15), encoded by peg.1530 and peg.2351.
- NADPH + H+ + 5-methyl-3-oxo-hexanoyl-ACP <=> NADP + 5-methyl-3-hydroxy-hexanoyl-ACP in the cytosol. 5-methyl-3-oxo-hexanoyl-ACP:NADP+ oxidoreductase (EC 1.1.1.0), encoded by (peg.1527) or (peg.1811).
- 5-methyl-3-hydroxy-hexanoyl-ACP <=> H2O + 5-methyl-trans-hex-2-enoyl-ACP in the cytosol. 5-methyl-3-hydroxy-hexanoyl-ACP hydro-lyase (EC 4.2.1.0), encoded by peg.1541.
- NADPH + H+ + 5-methyl-trans-hex-2-enoyl-ACP => NADP + 5-methyl-hexanoyl-ACP in the cytosol. 5-methyl-trans-hex-2-enoyl-ACP:NADP+ oxidoreductase (A-specific) (EC 1.3.1.0), encoded by GAPFILLING.
- H+ + Malonyl-acyl-carrierprotein- + 5-methyl-hexanoyl-ACP => CO2 + ACP + 7-methyl-3-oxo-octanoyl-ACP in the cytosol. 5-methyl-hexanoyl-ACP:malonyl-[acyl-carrier-protein] C-acyltransferase (decarboxylating) (EC 2.3.1.0), encoded by (peg.1525 and peg.1529) or (peg.1525 and peg.2676).
- NADPH + H+ + 7-methyl-3-oxo-octanoyl-ACP <=> NADP + 7-methyl-3-hydroxy-octanoyl-ACP in the cytosol. 7-methyl-3-oxo-octanoyl-ACP:NADP+ oxidoreductase (EC 1.1.1.0), encoded by (peg.1527) or (peg.1811).
- 7-methyl-3-hydroxy-octanoyl-ACP <=> H2O + 7-methyl-trans-oct-2-enoyl-ACP in the cytosol. 7-methyl-3-hydroxy-octanoyl-ACP hydro-lyase (EC 4.2.1.0), encoded by peg.1541.
- NADH + H+ + 7-methyl-trans-oct-2-enoyl-ACP => NAD + 7-methyl-octanoyl-ACP in the cytosol. 7-methyl-trans-oct-2-enoyl-ACP:NAD+ oxidoreductase (A-specific) (EC 1.3.1.0), encoded by GAPFILLING.
- H+ + Malonyl-acyl-carrierprotein- + 7-methyl-octanoyl-ACP => CO2 + ACP + 9-methyl-3-oxo-decanoyl-ACP in the cytosol. 7-methyl-octanoyl-ACP:malonyl-[acyl-carrier-protein] C-acyltransferase (decarboxylating) (EC 2.3.1.0), encoded by (peg.1525 and peg.1529) or (peg.1525 and peg.2676).
- NADPH + H+ + 9-methyl-3-oxo-decanoyl-ACP <=> NADP + 9-methyl-3-hydroxy-decanoyl-ACP in the cytosol. 9-methyl-3-oxo-decanoyl-ACP:NADP+ oxidoreductase (EC 1.1.1.0), encoded by (peg.1527) or (peg.1811).
- 9-methyl-3-hydroxy-decanoyl-ACP <=> H2O + 9-methyl-trans-dec-2-enoyl-ACP in the cytosol. 9-methyl-3-hydroxy-decanoyl-ACP hydro-lyase (EC 4.2.1.0), encoded by peg.1541.
- NADPH + H+ + 9-methyl-trans-dec-2-enoyl-ACP => NADP + 9-methyl-decanoyl-ACP in the cytosol. 9-methyl-trans-dec-2-enoyl-ACP:NADP+ oxidoreductase (A-specific) (EC 1.3.1.0), encoded by GAPFILLING.
- H+ + Malonyl-acyl-carrierprotein- + 9-methyl-decanoyl-ACP => CO2 + ACP + 11-methyl-3-oxo-dodecanoyl-ACP in the cytosol. 9-methyl-decanoyl-ACP:malonyl-[acyl-carrier-protein] C-acyltransferase (decarboxylating) (EC 2.3.1.0), encoded by (peg.1525 and peg.1529) or (peg.1525 and peg.2676).
- NADPH + H+ + 11-methyl-3-oxo-dodecanoyl-ACP <=> NADP + 11-methyl-3-hydroxy-dodecanoyl-ACP in the cytosol. 11-methyl-3-oxo-dodecanoyl-ACP:NADP+ oxidoreductase (EC 1.1.1.0), encoded by (peg.1527) or (peg.1811).
- 11-methyl-3-hydroxy-dodecanoyl-ACP <=> H2O + 11-methyl-trans-dodec-2-enoyl-ACP in the cytosol. 11-methyl-3-hydroxy-dodecanoyl-ACP hydro-lyase (EC 4.2.1.0), encoded by peg.1541.
- NADH + H+ + 11-methyl-trans-dodec-2-enoyl-ACP => NAD + 11-methyl-dodecanoyl-ACP in the cytosol. 11-methyl-trans-dodec-2-enoyl-ACP:NAD+ oxidoreductase (A-specific) (EC 1.3.1.0), encoded by GAPFILLING.
- H+ + Malonyl-acyl-carrierprotein- + 11-methyl-dodecanoyl-ACP => CO2 + ACP + 13-methyl-3-oxo-tetra-decanoyl-ACP in the cytosol. 11-methyl-dodecanoyl-ACP:malonyl-[acyl-carrier-protein] C-acyltransferase (decarboxylating) (EC 2.3.1.0), encoded by (peg.1525 and peg.1529) or (peg.1525 and peg.2676).
- NADPH + H+ + 13-methyl-3-oxo-tetra-decanoyl-ACP <=> NADP + 13-methyl-3-hydroxy-tetra-decanoyl-ACP in the cytosol. 13-methyl-3-oxo-tetra-decanoyl-ACP:NADP+ oxidoreductase (EC 1.1.1.0), encoded by (peg.1527) or (peg.1811).
- 13-methyl-3-hydroxy-tetra-decanoyl-ACP <=> H2O + 13-methyl-trans-tetra-dec-2-enoyl-ACP in the cytosol. 13-methyl-3-hydroxy-tetra-decanoyl-ACP hydro-lyase (EC 4.2.1.0), encoded by peg.1541.
- NADH + H+ + 13-methyl-trans-tetra-dec-2-enoyl-ACP => NAD + 13-methyl-tetra-decanoyl-ACP in the cytosol. 13-methyl-trans-tetra-dec-2-enoyl-ACP:NAD+ oxidoreductase (A-specific) (EC 1.3.1.0), encoded by GAPFILLING.
- H+ + Malonyl-acyl-carrierprotein- + 13-methyl-tetra-decanoyl-ACP => CO2 + ACP + 15-methyl-3-oxo-hexa-decanoyl-ACP in the cytosol. 13-methyl-tetra-decanoyl-ACP:malonyl-[acyl-carrier-protein] C-acyltransferase (decarboxylating) (EC 2.3.1.0), encoded by (peg.1525 and peg.1529) or (peg.1525 and peg.2676).
- NADPH + H+ + 15-methyl-3-oxo-hexa-decanoyl-ACP <=> NADP + 15-methyl-3-hydroxy-hexa-decanoyl-ACP in the cytosol. 15-methyl-3-oxo-hexa-decanoyl-ACP:NADP+ oxidoreductase (EC 1.1.1.0), encoded by (peg.1527) or (peg.1811).
- 15-methyl-3-hydroxy-hexa-decanoyl-ACP <=> H2O + 15-methyl-trans-hexa-dec-2-enoyl-ACP in the cytosol. 15-methyl-3-hydroxy-hexa-decanoyl-ACP hydro-lyase (EC 4.2.1.0), encoded by peg.1541.
- NADPH + H+ + 15-methyl-trans-hexa-dec-2-enoyl-ACP => NADP + 15-methyl-hexa-decanoyl-ACP in the cytosol. 15-methyl-trans-hexa-dec-2-enoyl-ACP:NADP+ oxidoreductase (A-specific) (EC 1.3.1.0), encoded by GAPFILLING.
- NADPH + H+ + 4-methyl-3-oxo-hexanoyl-ACP <=> NADP + 4-methyl-3-hydroxy-hexanoyl-ACP in the cytosol. 4-methyl-3-oxo-hexanoyl-ACP:NADP+ oxidoreductase (EC 1.1.1.0), encoded by (peg.1527) or (peg.1811).
- 4-methyl-3-hydroxy-hexanoyl-ACP <=> H2O + 4-methyl-trans-hex-2-enoyl-ACP in the cytosol. 4-methyl-3-hydroxy-hexanoyl-ACP hydro-lyase (EC 4.2.1.0), encoded by peg.1541.
- NADH + H+ + 4-methyl-trans-hex-2-enoyl-ACP => NAD + 4-methyl-hexanoyl-ACP in the cytosol. 4-methyl-trans-hex-2-enoyl-ACP:NAD+ oxidoreductase (A-specific) (EC 1.3.1.0), encoded by GAPFILLING.
- H+ + Malonyl-acyl-carrierprotein- + 4-methyl-hexanoyl-ACP => CO2 + ACP + 6-methyl-3-oxo-octanoyl-ACP in the cytosol. 4-methyl-hexanoyl-ACP:malonyl-[acyl-carrier-protein] C-acyltransferase (decarboxylating) (EC 2.3.1.0), encoded by (peg.1525 and peg.1529) or (peg.1525 and peg.2676).
- NADPH + H+ + 6-methyl-3-oxo-octanoyl-ACP <=> NADP + 6-methyl-3-hydroxy-octanoyl-ACP in the cytosol. 6-methyl-3-oxo-octanoyl-ACP:NADP+ oxidoreductase (EC 1.1.1.0), encoded by (peg.1527) or (peg.1811).
- 6-methyl-3-hydroxy-octanoyl-ACP <=> H2O + 6-methyl-trans-oct-2-enoyl-ACP in the cytosol. 6-methyl-3-hydroxy-octanoyl-ACP hydro-lyase (EC 4.2.1.0), encoded by peg.1541.
- NADPH + H+ + 6-methyl-trans-oct-2-enoyl-ACP => NADP + 6-methyl-octanoyl-ACP in the cytosol. 6-methyl-trans-oct-2-enoyl-ACP:NADP+ oxidoreductase (A-specific) (EC 1.3.1.0), encoded by GAPFILLING.
- H+ + Malonyl-acyl-carrierprotein- + 6-methyl-octanoyl-ACP => CO2 + ACP + 8-methyl-3-oxo-decanoyl-ACP in the cytosol. 6-methyl-octanoyl-ACP:malonyl-[acyl-carrier-protein] C-acyltransferase (decarboxylating) (EC 2.3.1.0), encoded by (peg.1525 and peg.1529) or (peg.1525 and peg.2676).
- NADPH + H+ + 8-methyl-3-oxo-decanoyl-ACP <=> NADP + 8-methyl-3-hydroxy-decanoyl-ACP in the cytosol. 8-methyl-3-oxo-decanoyl-ACP:NADP+ oxidoreductase (EC 1.1.1.0), encoded by (peg.1527) or (peg.1811).
- 8-methyl-3-hydroxy-decanoyl-ACP <=> H2O + 8-methyl-trans-dec-2-enoyl-ACP in the cytosol. 8-methyl-3-hydroxy-decanoyl-ACP hydro-lyase (EC 4.2.1.0), encoded by peg.1541.
- NADPH + H+ + 8-methyl-trans-dec-2-enoyl-ACP => NADP + 8-methyl-decanoyl-ACP in the cytosol. 8-methyl-trans-dec-2-enoyl-ACP:NADP+ oxidoreductase (A-specific) (EC 1.3.1.0), encoded by GAPFILLING.
- H+ + Malonyl-acyl-carrierprotein- + 8-methyl-decanoyl-ACP => CO2 + ACP + 10-methyl-3-oxo-dodecanoyl-ACP in the cytosol. 8-methyl-decanoyl-ACP:malonyl-[acyl-carrier-protein] C-acyltransferase (decarboxylating) (EC 2.3.1.0), encoded by (peg.1525 and peg.1529) or (peg.1525 and peg.2676).
- NADPH + H+ + 10-methyl-3-oxo-dodecanoyl-ACP <=> NADP + 10-methyl-3-hydroxy-dodecanoyl-ACP in the cytosol. 10-methyl-3-oxo-dodecanoyl-ACP:NADP+ oxidoreductase (EC 1.1.1.0), encoded by (peg.1527) or (peg.1811).
- 10-methyl-3-hydroxy-dodecanoyl-ACP <=> H2O + 10-methyl-trans-dodec-2-enoyl-ACP in the cytosol. 10-methyl-3-hydroxy-dodecanoyl-ACP hydro-lyase (EC 4.2.1.0), encoded by peg.1541.
- NADH + H+ + 10-methyl-trans-dodec-2-enoyl-ACP => NAD + 10-methyl-dodecanoyl-ACP in the cytosol. 10-methyl-trans-dodec-2-enoyl-ACP:NAD+ oxidoreductase (A-specific) (EC 1.3.1.0), encoded by GAPFILLING.
- H+ + Malonyl-acyl-carrierprotein- + 10-methyl-dodecanoyl-ACP => CO2 + ACP + 12-methyl-3-oxo-tetra-decanoyl-ACP in the cytosol. 10-methyl-dodecanoyl-ACP:malonyl-[acyl-carrier-protein] C-acyltransferase (decarboxylating) (EC 2.3.1.0), encoded by (peg.1525 and peg.1529) or (peg.1525 and peg.2676).
- NADPH + H+ + 12-methyl-3-oxo-tetra-decanoyl-ACP <=> NADP + 12-methyl-3-hydroxy-tetra-decanoyl-ACP in the cytosol. 12-methyl-3-oxo-tetra-decanoyl-ACP:NADP+ oxidoreductase (EC 1.1.1.0), encoded by (peg.1527) or (peg.1811).
- 12-methyl-3-hydroxy-tetra-decanoyl-ACP <=> H2O + 12-methyl-trans-tetra-dec-2-enoyl-ACP in the cytosol. 12-methyl-3-hydroxy-tetra-decanoyl-ACP hydro-lyase (EC 4.2.1.0), encoded by peg.1541.
- NADH + H+ + 12-methyl-trans-tetra-dec-2-enoyl-ACP => NAD + 12-methyl-tetra-decanoyl-ACP in the cytosol. 12-methyl-trans-tetra-dec-2-enoyl-ACP:NAD+ oxidoreductase (A-specific) (EC 1.3.1.0), encoded by GAPFILLING.
- H+ + Malonyl-acyl-carrierprotein- + 12-methyl-tetra-decanoyl-ACP => CO2 + ACP + 14-methyl-3-oxo-hexa-decanoyl-ACP in the cytosol. 12-methyl-tetra-decanoyl-ACP:malonyl-[acyl-carrier-protein] C-acyltransferase (decarboxylating) (EC 2.3.1.0), encoded by (peg.1525 and peg.1529) or (peg.1525 and peg.2676).
- NADPH + H+ + 14-methyl-3-oxo-hexa-decanoyl-ACP <=> NADP + 14-methyl-3-hydroxy-hexa-decanoyl-ACP in the cytosol. 14-methyl-3-oxo-hexa-decanoyl-ACP:NADP+ oxidoreductase (EC 1.1.1.0), encoded by (peg.1527) or (peg.1811).
- 14-methyl-3-hydroxy-hexa-decanoyl-ACP <=> H2O + 14-methyl-trans-hexa-dec-2-enoyl-ACP in the cytosol. 14-methyl-3-hydroxy-hexa-decanoyl-ACP hydro-lyase (EC 4.2.1.0), encoded by peg.1541.
- NADH + H+ + 14-methyl-trans-hexa-dec-2-enoyl-ACP => NAD + 14-methyl-hexa-decanoyl-ACP in the cytosol. 14-methyl-trans-hexa-dec-2-enoyl-ACP:NAD+ oxidoreductase (A-specific) (EC 1.3.1.0), encoded by GAPFILLING.
- NADPH + H+ + 4-methyl-3-oxo-pentanoyl-ACP <=> NADP + 4-methyl-3-hydroxy-pentanoyl-ACP in the cytosol. 4-methyl-3-oxo-pentanoyl-ACP:NADP+ oxidoreductase (EC 1.1.1.0), encoded by (peg.1527) or (peg.1811).
- 4-methyl-3-hydroxy-pentanoyl-ACP <=> H2O + 4-methyl-trans-pent-2-enoyl-ACP in the cytosol. 4-methyl-3-hydroxy-pentanoyl-ACP hydro-lyase (EC 4.2.1.0), encoded by peg.1541.
- H2O [cytosol] + ATP [cytosol] + L-Methionine S-oxide [extracellular] => ADP [cytosol] + Phosphate [cytosol] + H+ [cytosol] + L-Methionine S-oxide [cytosol]. L-methionine S-oxide transport via ABC system, encoded by (peg.2392) or (peg.707).
- H2O + L-Methionine + trdox <=> L-Methionine S-oxide + trdrd in the cytosol. L-methionine:oxidized-thioredoxin S-oxidoreductase (EC 1.8.4.13), encoded by peg.2802.
- GDP + trdrd => H2O + dGDP + trdox in the cytosol. Ribonucleotide reductase: GDP (EC 1.17.4.1), encoded by peg.1246 and peg.1247.
- ATP + dGDP <=> ADP + dGTP in the cytosol. ATP:nucleoside-diphosphate phosphatransferase (EC 2.7.4.6), encoded by peg.1650.
- ADP + trdrd => H2O + dADP + trdox in the cytosol. Ribonucleotide reductase: ADP (EC 1.17.4.1), encoded by peg.1246 and peg.1247.
- dATP + GMP <=> GDP + dADP in the cytosol. guanylate kinase (GMP:dATP) (EC 2.7.4.8), encoded by peg.50.
- ATP + dADP <=> ADP + dATP in the cytosol. ATP:nucleoside-diphosphate phosphatransferase (EC 2.7.4.6), encoded by peg.1650.
- CDP + trdrd => H2O + dCDP + trdox in the cytosol. 2'-Deoxycytidine diphosphate:oxidized-thioredoxin 2'-oxidoreductase (EC 1.17.4.1), encoded by peg.1246 and peg.1247.
- APS + trdrd => AMP + Sulfite + trdox in the cytosol. APSPTi (EC 1.8.4.10), encoded by peg.1703.
- UDP + trdrd => H2O + dUDP + trdox in the cytosol. 2'-Deoxyuridine 5'-diphosphate:oxidized-thioredoxin (EC 1.17.4.1), encoded by peg.1246 and peg.1247.
- ATP + dUMP <=> ADP + dUDP in the cytosol. ATP:dTMP phosphotransferase (EC 2.7.4.4), encoded by peg.1550.
- H2O2 + trdrd => 2 H2O + trdox in the cytosol. hydrogen peroxide reductase (thioredoxin) (EC 1.11.1.-), encoded by (peg.1184) or (peg.1208) or (peg.1854) or (peg.1934) or (peg.2310) or (peg.29).
- Phosphate [extracellular] + 3 Na+_Na [extracellular] <=> Phosphate [cytosol] + 3 Na+_Na [cytosol]. PIt8 (EC 2.A.58.-.-), encoded by peg.1746.
- H+ [cytosol] + Na+_Na [extracellular] <=> H+ [extracellular] + Na+_Na [cytosol]. Proton sodium antiport, encoded by (peg.1158) or (peg.1622) or (peg.1627 and peg.1628) or (peg.573 and peg.574 and peg.575 and peg.577).
- H2O + Indole-3-acetamide => NH3 + Indoleacetate in the cytosol. Indole-3-acetamide amidohydrolase (EC 3.5.1.4), encoded by peg.461.
- NH3 [extracellular] <=> NH3 [cytosol]. Ammonia transport via diffusion, encoded by (peg.1782) or (peg.2542) or (peg.433).
- H2O + Heme + Farnesyldiphosphate <=> PPi + hemeO in the cytosol. Heme O synthase (EC 2.5.1.-), encoded by peg.1315.
- ATP + CoA + Propionate <=> ADP + Phosphate + Propionyl-CoA in the cytosol. Propanoate:CoA ligase (ADP-forming) (EC 6.2.1.13), encoded by peg.1752.
- H2O [cytosol] + ATP [cytosol] + met-L-ala-L [extracellular] => ADP [cytosol] + Phosphate [cytosol] + H+ [cytosol] + met-L-ala-L [cytosol]. Dipeptide transport via ABC system (met-ala) (EC 3.A.1.5.-), encoded by (peg.1507 and peg.1508 and peg.1509) or (peg.1565) or (peg.1643 and peg.1644) or (peg.1873 and peg.1874 and peg.1876) or (peg.2415 and peg.2417).
- H2O + H+ + met-L-ala-L <=> L-Alanine + L-Methionine in the cytosol. aminopeptidase, encoded by (peg.110) or (peg.1262) or (peg.1553) or (peg.224).
- H2O + ala-L-Thr-L <=> L-Alanine + L-Threonine in the cytosol. aminopeptidase, encoded by (peg.110) or (peg.1262) or (peg.1553) or (peg.224).
- H2O + Ala-Leu <=> L-Alanine + L-Leucine in the cytosol. aminopeptidase (EC 3.4.13.18), encoded by (peg.110) or (peg.1262) or (peg.1553) or (peg.224).
- H2O + Ala-His <=> L-Alanine + L-Histidine in the cytosol. aminopeptidase (EC 3.4.13.18), encoded by (peg.110) or (peg.1262) or (peg.1553) or (peg.224).
- H2O + Ala-Gln <=> L-Alanine + L-Glutamine in the cytosol. aminopeptidase (EC 3.4.13.18), encoded by (peg.110) or (peg.1262) or (peg.1553) or (peg.224).
- H2O + L-alanylglycine <=> Glycine + L-Alanine in the cytosol. aminopeptidase (EC 3.4.13.18), encoded by (peg.110) or (peg.1262) or (peg.1553) or (peg.224).
- H2O + Gly-Tyr <=> Glycine + L-Tyrosine in the cytosol. Gly-Try aminopeptidase (EC 3.4.11.2), encoded by (peg.110) or (peg.1262) or (peg.1553) or (peg.224).
- H2O + Gly-Phe <=> Glycine + L-Phenylalanine in the cytosol. Gly-Phe aminopeptidase (EC 3.4.11.2), encoded by (peg.110) or (peg.1262) or (peg.1553) or (peg.224).
- H2O + gly-asp-L <=> Glycine + L-Aspartate in the cytosol. aminopeptidase (EC 3.4.13.18), encoded by (peg.110) or (peg.1262) or (peg.1553) or (peg.224).
- H2O + NAD + Aminoacetaldehyde <=> NADH + Glycine + 2 H+ in the cytosol. aldehyde dehydrogenase (aminoacetaldehyde, NAD), encoded by peg.2021.
- H2O + Gly-Leu <=> Glycine + L-Leucine in the cytosol. Gly-Leu aminopeptidase (EC 3.4.11.2), encoded by (peg.110) or (peg.1262) or (peg.1553) or (peg.224).
- H2O + Gly-Met <=> Glycine + L-Methionine in the cytosol. aminopeptidase (EC 3.4.13.18), encoded by (peg.110) or (peg.1262) or (peg.1553) or (peg.224).
- H2O + Gly-Cys <=> Glycine + L-Cysteine in the cytosol. Gly-Cys aminopeptidase (EC 3.4.11.2), encoded by (peg.110) or (peg.1262) or (peg.1553) or (peg.224).
- H2O + gly-glu-L <=> L-Glutamate + Glycine in the cytosol. aminopeptidase, encoded by (peg.110) or (peg.1262) or (peg.1553) or (peg.224).
- H2O + ala-L-glu-L <=> L-Glutamate + L-Alanine in the cytosol. aminopeptidase, encoded by (peg.110) or (peg.1262) or (peg.1553) or (peg.224).
- 2-Oxoglutarate + 4-Hydroxy-L-glutamate <=> L-Glutamate + 4-Hydroxy-2-oxoglutarate in the cytosol. 4-Hydroxy-L-glutamate:2-oxoglutarate aminotransferase (EC 2.6.1.23), encoded by (peg.1072) or (peg.917).
- ATP + L-Glutamate + 10-Formyltetrahydrofolate => ADP + Phosphate + H+ + 10-Formyl-THF-L-glutamate in the cytosol. 10-Formyltetrahydrofolate:L-glutamate ligase (ADP-forming) (EC 6.3.2.12), encoded by peg.1720.
- ATP + L-Glutamate + L-Cysteine => ADP + Phosphate + H+ + gamma-Glutamylcysteine in the cytosol. L-Glutamate:L-cysteine gamma-ligase (ADP-forming) (EC 6.3.2.2), encoded by GAPFILLING.
- H2O + ala-L-asp-L <=> L-Alanine + L-Aspartate in the cytosol. aminopeptidase (EC 3.4.13.18), encoded by (peg.110) or (peg.1262) or (peg.1553) or (peg.224).
- ATP + L-Alanine + UDP-MurNAc => ADP + Phosphate + H+ + UDP-N-acetylmuramoyl-L-alanine in the cytosol. UDP-N-acetylmuramate:L-alanine ligase (ADP-forming) (EC 6.3.2.8), encoded by peg.2288.
- ATP + D-Glutamate + UDP-N-acetylmuramoyl-L-alanine => ADP + Phosphate + H+ + UDP-N-acetylmuramoyl-L-alanyl-D-glutamate in the cytosol. UDP-N-acetylmuramoyl-L-alanine:D-glutamate ligase(ADP-forming) (EC 6.3.2.9), encoded by peg.2291.
- L-Aspartate + Carbamoylphosphate => Phosphate + 2 H+ + N-Carbamoyl-L-aspartate in the cytosol. Carbamoyl-phosphate:L-aspartate carbamoyltransferase (EC 2.1.3.2), encoded by peg.2126.
- H2O + S-Dihydroorotate <=> H+ + N-Carbamoyl-L-aspartate in the cytosol. (S)-Dihydroorotate amidohydrolase (EC 3.5.2.3), encoded by (peg.2127) or (peg.2299).
- H2O + O2 + L-Aspartate => NH3 + H2O2 + Oxaloacetate in the cytosol. L-Aspartic acid:oxygen oxidoreductase (deaminating) (EC 1.4.3.2), encoded by (peg.1022) or (peg.867).
- L-Malate + Ubiquinone-8 <=> Oxaloacetate + Ubiquinol-8 in the cytosol. Malate dehydrogenase (ubiquinone 8 as acceptor) (EC 1.1.5.4, 1.1.99.16), encoded by peg.12.
- H2O + Cys-Gly <=> Glycine + L-Cysteine in the cytosol. membrane alanyl aminopeptidase (EC 3.4.11.2), encoded by (peg.110) or (peg.1262) or (peg.1553) or (peg.224).
- H2O + Gly-Gln <=> Glycine + L-Glutamine in the cytosol. aminopeptidase (EC 3.4.13.18), encoded by (peg.110) or (peg.1262) or (peg.1553) or (peg.224).
- H2O + gly-asn-L <=> Glycine + L-Asparagine in the cytosol. aminopeptidase, encoded by (peg.110) or (peg.1262) or (peg.1553) or (peg.224).
- H2O + O2 + Glycine => NH3 + H2O2 + Glyoxalate in the cytosol. Aminoacetic acid:oxygen oxidoreductase (deaminating) (EC 1.4.3.3), encoded by peg.141.
- H2O + NAD + Glyoxalate <=> NADH + 2 H+ + Oxalate in the cytosol. aldehyde dehydrogenase (glyoxylate, NAD), encoded by peg.2021.
- NADP + Glycolate <=> NADPH + Glyoxalate + H+ in the cytosol. Glycolate:NADP+ oxidoreductase (EC 1.1.1.79), encoded by GAPFILLING.
- H2O + Acetyl-CoA + Glyoxalate => CoA + H+ + L-Malate in the cytosol. L-Malate glyoxylate-lyase (CoA-acetylating) (EC 4.1.3.2), encoded by GAPFILLING.
- L-Malate + Menaquinone 8 => Oxaloacetate + Menaquinol 8 in the cytosol. Malate dehydrogenase (menaquinone 8 as acceptor) (EC 1.1.99.16), encoded by peg.12.
- 0.5 O2 [cytosol] + 2 H+ [cytosol] + Menaquinol 8 [cytosol] => H2O [cytosol] + 2 H+ [extracellular] + Menaquinone 8 [cytosol]. cytochrome oxidase bd (menaquinol-8: 2 protons), encoded by peg.1316 and peg.1317 and peg.1319.
- NADH + H+ + Menaquinone 8 => NAD + Menaquinol 8 in the cytosol. NADH dehydrogenase (menaquinone-8 & 0 protons) (EC 1.6.5.3), encoded by peg.2334.
- 2 H+ [cytosol] + Nitrate [cytosol] + Menaquinol 8 [cytosol] <=> H2O [cytosol] + 2 H+ [extracellular] + Nitrite [cytosol] + Menaquinone 8 [cytosol]. Nitrate reductase (Menaquinol-8), encoded by peg.317 and peg.318.
- H2O + NO + Oxidized azurin <=> 2 H+ + Nitrite + Reduced azurin in the cytosol. Reduced azurin:oxygen oxidoreductase (EC 1.7.2.1), encoded by peg.1460.
- 3 NADH + 5 H+ + Nitrite => 2 H2O + 3 NAD + NH3 in the cytosol. ammonium-hydroxide:NADP+ oxidoreductase (EC 1.7.1.4), encoded by peg.317 and peg.318.
- 2 H+ [cytosol] + Nitrate [cytosol] + Ubiquinol-8 [cytosol] <=> H2O [cytosol] + 2 H+ [extracellular] + Nitrite [cytosol] + Ubiquinone-8 [cytosol]. Nitrate reductase (Ubiquinol-8) (EC 1.7.99.4), encoded by (peg.317) or (peg.552 and peg.553).
- 3 NADPH + 5 H+ + Nitrite => 2 H2O + 3 NADP + NH3 in the cytosol. ammonium-hydroxide:NAD(P)+ oxidoreductase (EC 1.7.1.4), encoded by peg.318.
- H+ [extracellular] + Nitrite [extracellular] <=> H+ [cytosol] + Nitrite [cytosol]. nitrite transport in via proton symport, encoded by peg.320.
- S-Dihydroorotate + Menaquinone 8 => Orotate + Menaquinol 8 in the cytosol. dihydroorotic acid (menaquinone-8) (EC 1.3.3.1), encoded by peg.501.
- H2O + 2 ATP + L-Glutamine + H2CO3 => 2 ADP + Phosphate + L-Glutamate + H+ + Carbamoylphosphate in the cytosol. Carbon-dioxide:L-glutamine amido-ligase (ADP-forming, (EC 6.3.5.5), encoded by peg.780 and peg.781.
- L-Glutamine + Glyceraldehyde3-phosphate + D-Ribulose5-phosphate => 3 H2O + Phosphate + Pyridoxal phosphate + L-Glutamate + 2 H+ in the cytosol. rxn05144, encoded by GAPFILLING.
- ATP + L-Tyrosine + L-Cysteine + 1-deoxy-D-xylulose5-phosphate => H2O + CO2 + PPi + AMP + L-Alanine + 4-Methyl-5--2-phosphoethyl-thiazole + 4-Hydroxy-benzylalcohol in the cytosol. thiazole phosphate synthesis, encoded by (peg.2671 and peg.2672 and peg.620) or (peg.2671 and peg.2672 and peg.812 and peg.813).
- H2O [cytosol] + ATP [cytosol] + gly-asp-L [extracellular] => ADP [cytosol] + Phosphate [cytosol] + H+ [cytosol] + gly-asp-L [cytosol]. Dipeptide transport via ABC system (gly-asp) (EC 3.6.3.23), encoded by (peg.1507 and peg.1508 and peg.1509) or (peg.1565) or (peg.1643 and peg.1644) or (peg.1873 and peg.1874 and peg.1876) or (peg.2415 and peg.2417).
- H2O [cytosol] + ATP [cytosol] + L-Cysteate [extracellular] => ADP [cytosol] + Phosphate [cytosol] + H+ [cytosol] + L-Cysteate [cytosol]. cysteate transport via ABC system, encoded by peg.1580 and peg.1582 and peg.1592.
- H2O [cytosol] + ATP [cytosol] + Hg2+ [cytosol] => ADP [cytosol] + Phosphate [cytosol] + H+ [cytosol] + Hg2+ [extracellular]. Mercury (Hg+2) ABC transporter, encoded by (peg.1109) or (peg.2580) or (peg.954).
- H2O [cytosol] + ATP [cytosol] + L-Valine [extracellular] => ADP [cytosol] + Phosphate [cytosol] + H+ [cytosol] + L-Valine [cytosol]. L-Valine-ABC transport (EC 3.6.3.22), encoded by peg.159 and peg.160 and peg.161 and peg.162.
- H2O + O2 + Sarcosine => H2O2 + Glycine + Formaldehyde in the cytosol. Sarcosine:oxygen oxidoreductase (demethylating) (EC 1.5.3.1), encoded by peg.452 and peg.454.
- Formaldehyde + D-Ribulose5-phosphate <=> D-arabino-6-Phospho-hex-3-ulose in the cytosol. D-arabino-3-Hexulose 6-phosphate formaldehyde-lyase (EC 4.1.2.-), encoded by (peg.1678) or (peg.252).
- D-arabino-6-Phospho-hex-3-ulose <=> D-fructose-6-phosphate in the cytosol. rxn03644 (EC 5.-.-.-), encoded by peg.1677.
- Phosphoenolpyruvate [cytosol] + D-Fructose [extracellular] <=> Pyruvate [cytosol] + D-fructose-6-phosphate [cytosol]. Fructose transport via PEP:Pyr PTS (f6p generating), encoded by peg.152 and peg.154.
- H2O + FAD + D-Alanine <=> NH3 + Pyruvate + FADH2 in the cytosol. D-Amino acid dehydrogenase (EC 1.4.99.1), encoded by peg.795.
- Phosphoenolpyruvate [cytosol] + Maltose [extracellular] <=> Pyruvate [cytosol] + maltose-6-phosphate [cytosol]. maltose transport via PEP:Pyr PTS, encoded by peg.152 and peg.154.
- Phosphoenolpyruvate [cytosol] + N-Acetyl-D-glucosamine [extracellular] <=> Pyruvate [cytosol] + N-Acetyl-D-glucosamine 6-phosphate [cytosol]. N-Acetyl-D-glucosamine transport via PEP:Pyr PTS, encoded by peg.152 and peg.154.
- Phosphoenolpyruvate [cytosol] + Dulcose [extracellular] <=> Pyruvate [cytosol] + Galactitol 1-phosphate [cytosol]. Galactitol transport via PEP:Pyr PTS, encoded by peg.152 and peg.154.
- Phosphoenolpyruvate [cytosol] + D-Mannose [extracellular] <=> Pyruvate [cytosol] + D-mannose-6-phosphate [cytosol]. D-mannose transport via PEP:Pyr PTS, encoded by peg.152 and peg.154.
- Phosphoenolpyruvate [cytosol] + GLUM [extracellular] <=> Pyruvate [cytosol] + D-Glucosamine phosphate [cytosol]. D-glucosamine transport via PEP:Pyr PTS, encoded by peg.152 and peg.154.
- Phosphoenolpyruvate [cytosol] + N-Acetyl-D-mannosamine [extracellular] <=> Pyruvate [cytosol] + N-Acetylmannosamine 6-phosphate [cytosol]. N-acetyl-D-mannosamine transport via PTS, encoded by peg.152 and peg.154.
- Phosphoenolpyruvate [cytosol] + D-Mannitol [extracellular] <=> Pyruvate [cytosol] + D-mannitol-1-phosphate [cytosol]. mannitol transport via PEP:Pyr PTS, encoded by peg.152 and peg.154.
- Phosphoenolpyruvate [cytosol] + Sucrose [extracellular] <=> Pyruvate [cytosol] + 6-Phosphosucrose [cytosol]. sucrose transport via PEP:Pyr PTS, encoded by peg.152 and peg.154.
- D-Glucose [extracellular] + Phosphoenolpyruvate [cytosol] <=> Pyruvate [cytosol] + D-glucose-6-phosphate [cytosol]. Glucose-phosphotransferase (PTS) system, encoded by peg.152 and peg.154.
- Phosphoenolpyruvate [cytosol] + D-Fructose [extracellular] <=> Pyruvate [cytosol] + D-fructose-1-phosphate [cytosol]. D-fructose transport via PEP:Pyr PTS, encoded by peg.152 and peg.154.
- Phosphoenolpyruvate [cytosol] + TRHL [extracellular] <=> Pyruvate [cytosol] + Trehalose 6-phosphate [cytosol]. trehalose transport via PEP:Pyr PTS (EC 2.7.1.69), encoded by peg.152 and peg.154.
- Phosphoenolpyruvate [cytosol] + Sorbitol [extracellular] <=> Pyruvate [cytosol] + Sorbitol 6-phosphate [cytosol]. D-sorbitol transport via PEP:Pyr PTS, encoded by peg.152 and peg.154.
- D-fructose-1-phosphate <=> Glycerone-phosphate + D-Glyceraldehyde in the cytosol. D-Fructose 1-phosphate D-glyceraldehyde-3-phosphate-lyase (EC 4.1.2.13), encoded by peg.2261.
- H2O + Glycerone-phosphate => Phosphate + H+ + Glycerone in the cytosol. Glycerone phosphate phosphohydrolase (alkaline optimum) (EC 3.1.3.1), encoded by (peg.1230) or (peg.450).
- ATP + D-fructose-1-phosphate <=> ADP + D-fructose-1,6-bisphosphate in the cytosol. ATP:D-fructose-1-phosphate 6-phosphotransferase (EC 2.7.1.56), encoded by GAPFILLING.
- D-glucose-6-phosphate <=> beta-D-Glucose 6-phosphate in the cytosol. alpha-D-Glucose 6-phosphate ketol-isomerase (EC 5.1.3.15), encoded by peg.1349.
- Glucose-1-phosphate <=> D-glucose-6-phosphate in the cytosol. alpha-D-Glucose 1-phosphate 1,6-phosphomutase (EC 5.4.2.5), encoded by (peg.1949) or (peg.1952).
- H2O [cytosol] + ATP [cytosol] + butanesulfonate [extracellular] => ADP [cytosol] + Phosphate [cytosol] + H+ [cytosol] + butanesulfonate [cytosol]. butanesulfonate transport via ABC system, encoded by peg.1580 and peg.1582 and peg.1592.
- O2 + FMNH2 + butanesulfonate => H2O + FMN + Sulfite + Butanal in the cytosol. FMNH2-dependent monooxygenase (butanesulfonate) (EC 1.14.14.5), encoded by peg.1557 and peg.1558.
- NADPH + FMN + H+ => NADP + FMNH2 in the cytosol. FMNH2:NADP+ oxidoreductase (EC 1.5.1.29), encoded by peg.1594.
- O2 + Taurine + FMNH2 => H2O + FMN + Sulfite + Aminoacetaldehyde in the cytosol. FMN-dependent monooxygenase (taurine) (EC 1.14.14.5), encoded by peg.1557 and peg.1558.
- NADH + FMN + H+ => NAD + FMNH2 in the cytosol. FMNH2:NAD+ oxidoreductase (EC 1.5.1.29), encoded by peg.1594.
- O2 + FMNH2 + Sulfoacetate => H2O + Glyoxalate + FMN + Sulfite in the cytosol. FMNH2-dependent monooxygenase (sulfoacetate), encoded by peg.1557 and peg.1558.
- O2 + FMNH2 + hexanesulfonate => H2O + FMN + Sulfite + hexanal in the cytosol. FMN-dependent monooxygenase (hexanesulfonate), encoded by peg.1557 and peg.1558.
- O2 + FMNH2 + Isethionate => H2O + FMN + Sulfite + Glycolaldehyde in the cytosol. FMNH2-dependent monooxygenase (EC 1.14.14.5), encoded by peg.1557 and peg.1558.
- H2O + NAD + Glycolaldehyde <=> NADH + 2 H+ + Glycolate in the cytosol. glycolaldehyde:NAD+ oxidoreductase (EC 1.2.1.21), encoded by GAPFILLING.
- O2 + FMNH2 + ethanesulfonate => H2O + FMN + Acetaldehyde + Sulfite in the cytosol. FMNH2-dependent monooxygenase (ethanesulfonate), encoded by peg.1557 and peg.1558.
- O2 + FMNH2 + methanesulfonate => H2O + FMN + Formaldehyde + Sulfite in the cytosol. FMNH2-dependent monooxygenase (methanesulfonate) (EC 1.14.14.34), encoded by peg.1557 and peg.1558.
- H2O [cytosol] + ATP [cytosol] + Ala-Leu [extracellular] => ADP [cytosol] + Phosphate [cytosol] + H+ [cytosol] + Ala-Leu [cytosol]. Dipeptide transport via ABC system (ala-leu) (EC 3.6.3.23, 3.A.1.5.-), encoded by (peg.1507 and peg.1508 and peg.1509) or (peg.1565) or (peg.1643 and peg.1644) or (peg.1873 and peg.1874 and peg.1876) or (peg.2415 and peg.2417).
- Sulfate [extracellular] + H+ [extracellular] <=> Sulfate [cytosol] + H+ [cytosol]. sulfate transport in via proton symport (EC 2.A.53.-.-), encoded by peg.2018.
- H2O + ATP + GTP + Sulfate <=> Phosphate + PPi + GDP + APS in the cytosol. Sulfate adenyltransferase (EC 2.7.7.4), encoded by peg.1697 and peg.1698.
- NADH + 2 O2 + 2 NO <=> NAD + H+ + 2 Nitrate in the cytosol. nitric oxide, NAD(P)H2:oxygen oxidoreductase (EC 1.14.12.17), encoded by peg.641.
- NADPH + 2 O2 + 2 NO <=> NADP + H+ + 2 Nitrate in the cytosol. nitric oxide, NADPH2:oxygen oxidoreductase (EC 1.14.12.17), encoded by peg.641.
- H+ [extracellular] + Nitrate [extracellular] <=> H+ [cytosol] + Nitrate [cytosol]. nitrate transport in via proton symport, encoded by peg.320.
- ATP + GTP <=> AMP + Guanosine 5'-triphosphate,3'-diphosphate in the cytosol. ATP:GTP 3'-pyrophosphotransferase (EC 2.7.6.5), encoded by (peg.1322) or (peg.52).
- Mg_Mg [extracellular] => Mg_Mg [cytosol]. magnesium transport in/out via permease (no H+) (EC 1.A.35.-.-), encoded by peg.308.
- H+ + Malonyl-acyl-carrierprotein- + 10-methyl-undecanoyl-ACP => CO2 + ACP + 12-methyl-3-oxo-tridecanoyl-ACP in the cytosol. 10-methyl-undecanoyl-ACP:malonyl-[acyl-carrier-protein] C-acyltransferase (decarboxylating) (EC 2.3.1.0), encoded by (peg.1525 and peg.1529) or (peg.1525 and peg.2676).
- NADPH + H+ + 12-methyl-3-oxo-tridecanoyl-ACP <=> NADP + 12-methyl-3-hydroxy-tridecanoyl-ACP in the cytosol. 12-methyl-3-oxo-tridecanoyl-ACP:NADP+ oxidoreductase (EC 1.1.1.0), encoded by (peg.1527) or (peg.1811).
- 12-methyl-3-hydroxy-tridecanoyl-ACP <=> H2O + 12-methyl-trans-tridec-2-enoyl-ACP in the cytosol. 12-methyl-3-hydroxy-tridecanoyl-ACP hydro-lyase (EC 4.2.1.0), encoded by peg.1541.
- NADPH + H+ + ALCTT <=> NADP + 2,3-Dihydroxy-isovalerate in the cytosol. 2,3-Dihydroxy-3-methylbutanoate:NADP+ oxidoreductase (isomerizing) (EC 1.1.1.86), encoded by peg.2145.
- H2O [cytosol] + ATP [cytosol] + Gly-Cys [extracellular] => ADP [cytosol] + Phosphate [cytosol] + Gly-Cys [cytosol]. Gly-Cys ABC transporters (EC 3.A.1.5.-), encoded by (peg.1507 and peg.1508 and peg.1509) or (peg.1565) or (peg.1643 and peg.1644) or (peg.1873 and peg.1874 and peg.1876) or (peg.2415 and peg.2417).
- H2O [cytosol] + ATP [cytosol] + hexanesulfonate [extracellular] => ADP [cytosol] + Phosphate [cytosol] + H+ [cytosol] + hexanesulfonate [cytosol]. hexanesulfonate transport via ABC system, encoded by peg.1580 and peg.1582 and peg.1592.
- H2O [cytosol] + ATP [cytosol] + L-methionine R-oxide [extracellular] => ADP [cytosol] + Phosphate [cytosol] + H+ [cytosol] + L-methionine R-oxide [cytosol]. L-methionine R-oxide transport via ABC system, encoded by (peg.2392) or (peg.707).